A KEGG organism pathway
Organism: Burkholderia humptydooensis MSMB43 (Prokaryotes > Bacteria > Betaproteobacteria > Burkholderia)
Derived from the reference map by orthology, which does not show that the pathway is active here.

Reactions
* L-4-Hydroxyphenylglycine + L-Arginine + L-Serine => Nocardicin G. 5 ATP + 3 L-4-Hydroxyphenylglycine + L-Arginine + L-Serine + H2O <=> 5 AMP + 5 Diphosphate + Nocardicin G + L-4-Hydroxyphenylglycyl-L-arginine (R10880). Catalysed by MbtH protein: AQ610_10040, AQ610_28350.
* L-Aspartate => 4-Phospho-L-aspartate. ATP + L-Aspartate <=> ADP + 4-Phospho-L-aspartate (R00480, EC 2.7.2.4). Catalysed by aspartate kinase: AQ610_07095.
* Sulfate => Adenylyl sulfate. ATP + Sulfate <=> Diphosphate + Adenylyl sulfate (R00529, EC 2.7.7.4). Catalysed by sulfate adenylyltransferase subunit 1: AQ610_14335; sulfate adenylyltransferase subunit 2: AQ610_14340.
* Pyruvate + L-Aspartate 4-semialdehyde => (2S,4S)-4-Hydroxy-2,3,4,5-tetrahydrodipicolinate. L-Aspartate 4-semialdehyde + Pyruvate <=> (2S,4S)-4-Hydroxy-2,3,4,5-tetrahydrodipicolinate + H2O (R10147, EC 4.3.3.7). Catalysed by 4-hydroxy-tetrahydrodipicolinate synthase: AQ610_07000, AQ610_14400, AQ610_16945, AQ610_19150.
* (2S,4S)-4-Hydroxy-2,3,4,5-tetrahydrodipicolinate => 2,3,4,5-Tetrahydrodipicolinate. 2,3,4,5-Tetrahydrodipicolinate + NAD+ + H2O <=> (2S,4S)-4-Hydroxy-2,3,4,5-tetrahydrodipicolinate + NADH + H+ (R04198, EC 1.17.1.8). Catalysed by 4-hydroxy-tetrahydrodipicolinate reductase: AQ610_03205.
* (2S,4S)-4-Hydroxy-2,3,4,5-tetrahydrodipicolinate => 2,3,4,5-Tetrahydrodipicolinate. 2,3,4,5-Tetrahydrodipicolinate + NADP+ + H2O <=> (2S,4S)-4-Hydroxy-2,3,4,5-tetrahydrodipicolinate + NADPH + H+ (R04199, EC 1.17.1.8). Catalysed by 4-hydroxy-tetrahydrodipicolinate reductase: AQ610_03205.

Other genes on the map
* AQ610_22125: aspartate-semialdehyde dehydrogenase [K00133; EC 1.2.1.11]

This pathway is Monobactam biosynthesis - Burkholderia humptydooensis MSMB43.
KEGG pathway bud00261
Class: Metabolism > Biosynthesis of other secondary metabolites

Monobactams are beta-lactam antibiotics containing a monocyclic beta-lactam nucleus, which is structurally different from penicillin and cephalosporin core structures with another fused ring. This diagram shows biosynthesis of nocardicin A, a naturally occurring monobactam, via the pentapeptide formed by condensation of L-4-hydroxyphenylglycine (L-pHPG), L-arginine and L-serine. Other naturally occurring monobactams are also shown but the biosynthetic pathway is not yet fully characterized. Sulfazecin and other 3-aminomonobactamic acid derivatives are derived from serine or threonine, and tabtoxinine-beta-lactam is a phytotoxin. Aztreonam, a synthetic monobactam originally isolated as SQ 26,180 from Chromobacterium violaceum, is the first clinically used monobactam.
